A KEGG organism pathway
Organism: Pecten maximus (king scallop) (Eukaryotes > Animals > other Protostomes > Mollusks)
Projected from a reference pathway through KEGG orthologs, so not all of it need apply to this organism.

## Reaction sequence 1
1. beta-D-Glucose 6-phosphate <=> D-Glucono-1,5-lactone 6-phosphate. beta-D-Glucose 6-phosphate + NADP+ <=> D-Glucono-1,5-lactone 6-phosphate + NADPH + H+ (R02736, EC 1.1.1.363, 1.1.1.49). Catalysed by glucose-6-phosphate 1-dehydrogenase: 117330805. Alternatively: beta-D-Glucose 6-phosphate + NAD+ <=> D-Glucono-1,5-lactone 6-phosphate + NADH + H+ (R10907, EC 1.1.1.363). Catalysed by glucose-6-phosphate 1-dehydrogenase: 117330805.
2. D-Glucono-1,5-lactone 6-phosphate <=> 6-Phospho-D-gluconate. D-Glucono-1,5-lactone 6-phosphate + H2O <=> 6-Phospho-D-gluconate (R02035, EC 3.1.1.31). Catalysed by 6-phosphogluconolactonase: 117321494.
3. 6-Phospho-D-gluconate <=> D-Ribulose 5-phosphate. 6-Phospho-D-gluconate + NADP+ <=> D-Ribulose 5-phosphate + CO2 + NADPH + H+ (R01528, EC 1.1.1.44). Catalysed by 6-phosphogluconate dehydrogenase: 117344556. Alternatively: 6-Phospho-D-gluconate + NAD+ <=> D-Ribulose 5-phosphate + CO2 + NADH + H+ (R10221, EC 1.1.1.343). Catalysed by 6-phosphogluconate dehydrogenase: 117344556.
4. D-Ribulose 5-phosphate <=> D-Xylulose 5-phosphate (R01529, EC 5.1.3.1). Catalysed by ribulose-phosphate 3-epimerase: 117321537.
5. From the product of step 3: D-Ribulose 5-phosphate <=> D-Ribose 5-phosphate. D-Ribose 5-phosphate <=> D-Ribulose 5-phosphate (R01056, EC 5.3.1.6). Catalysed by ribose 5-phosphate isomerase A: 117340184.
6. D-Ribose 5-phosphate + D-Xylulose 5-phosphate <=> Sedoheptulose 7-phosphate + D-Glyceraldehyde 3-phosphate. Sedoheptulose 7-phosphate + D-Glyceraldehyde 3-phosphate <=> D-Ribose 5-phosphate + D-Xylulose 5-phosphate (R01641, EC 2.2.1.1). Catalysed by transketolase: 117331897.
7. Sedoheptulose 7-phosphate + D-Glyceraldehyde 3-phosphate <=> D-Erythrose 4-phosphate + D-Fructose 6-phosphate (R08575, EC 2.2.1.2). Catalysed by transaldolase: 117327337.
8. D-Erythrose 4-phosphate + D-Xylulose 5-phosphate <=> D-Fructose 6-phosphate + D-Glyceraldehyde 3-phosphate. D-Fructose 6-phosphate + D-Glyceraldehyde 3-phosphate <=> D-Erythrose 4-phosphate + D-Xylulose 5-phosphate (R01067, EC 2.2.1.1). Catalysed by transketolase: 117331897.
9. D-Fructose 6-phosphate <=> alpha-D-Glucose 6-phosphate. alpha-D-Glucose 6-phosphate <=> D-Fructose 6-phosphate (R13199, EC 5.3.1.9). Catalysed by glucose-6-phosphate isomerase: 117338642.
10. alpha-D-Glucose 6-phosphate <=> beta-D-Glucose 6-phosphate (R02739, EC 5.1.3.15, 5.3.1.9). Catalysed by glucose-6-phosphate 1-epimerase: 117334206; glucose-6-phosphate isomerase: 117338642.

## Reaction sequence 2 (genes listed for only part of it)
1. CO2 + D-Ribulose 1,5-bisphosphate <=> 3-Phospho-D-glycerate. Reaction R00024. No gene is listed for this step.
2. 3-Phospho-D-glycerate <=> 3-Phospho-D-glyceroyl phosphate. ATP + 3-Phospho-D-glycerate <=> ADP + 3-Phospho-D-glyceroyl phosphate (R01512, EC 2.7.2.3). Catalysed by phosphoglycerate kinase: 117329214.
3. 3-Phospho-D-glyceroyl phosphate <=> D-Glyceraldehyde 3-phosphate. D-Glyceraldehyde 3-phosphate + Orthophosphate + NAD+ <=> 3-Phospho-D-glyceroyl phosphate + NADH + H+ (R01061, EC 1.2.1.12). Catalysed by glyceraldehyde 3-phosphate dehydrogenase (phosphorylating): 117344884.
4. D-Glyceraldehyde 3-phosphate <=> Glycerone phosphate (R01015, EC 5.3.1.1). Catalysed by triosephosphate isomerase (TIM): 117345350.
5. D-Glyceraldehyde 3-phosphate + Glycerone phosphate <=> D-Fructose 1,6-bisphosphate. D-Fructose 1,6-bisphosphate <=> Glycerone phosphate + D-Glyceraldehyde 3-phosphate (R01068, EC 4.1.2.13). Catalysed by fructose-bisphosphate aldolase, class I: 117332645, 117332901, 117333687.
6. D-Fructose 1,6-bisphosphate <=> D-Fructose 6-phosphate. D-Fructose 1,6-bisphosphate + H2O <=> D-Fructose 6-phosphate + Orthophosphate (R00762, EC 3.1.3.11). Catalysed by fructose-1,6-bisphosphatase I: 117335045.
7. D-Fructose 6-phosphate + D-Glyceraldehyde 3-phosphate <=> D-Erythrose 4-phosphate + D-Xylulose 5-phosphate. Reaction R01067 (117331897), as in step 8 of reaction sequence 1.
8. D-Erythrose 4-phosphate + Glycerone phosphate <=> Sedoheptulose 1,7-bisphosphate. Sedoheptulose 1,7-bisphosphate <=> Glycerone phosphate + D-Erythrose 4-phosphate (R01829, EC 4.1.2.13). Catalysed by fructose-bisphosphate aldolase, class I: 117332645, 117332901, 117333687.
9. From the product of step 7: D-Erythrose 4-phosphate + D-Fructose 6-phosphate <=> Sedoheptulose 7-phosphate + D-Glyceraldehyde 3-phosphate. Reaction R08575 (117327337), as in step 7 of reaction sequence 1.
10. From the product of step 8: Sedoheptulose 1,7-bisphosphate <=> Sedoheptulose 7-phosphate. Reaction R01845. No gene is listed for this step.
11. Sedoheptulose 7-phosphate + D-Glyceraldehyde 3-phosphate <=> D-Ribose 5-phosphate + D-Xylulose 5-phosphate. Reaction R01641 (117331897), as in step 6 of reaction sequence 1.
12. D-Ribose 5-phosphate <=> D-Ribulose 5-phosphate. Reaction R01056 (117340184), as in step 5 of reaction sequence 1.
13. From the product of step 11: D-Xylulose 5-phosphate <=> D-Ribulose 5-phosphate. Reaction R01529 (117321537), as in step 4 of reaction sequence 1.
14. D-Ribulose 5-phosphate <=> D-Ribulose 1,5-bisphosphate. Reaction R01523. No gene is listed for this step.

## Further reactions
  Acetyl-CoA <=> Malonyl-CoA. ATP + Acetyl-CoA + HCO3- <=> ADP + Orthophosphate + Malonyl-CoA (R00742, EC 6.4.1.2). Catalysed by acetyl-CoA carboxylase / biotin carboxylase 1: 117327362.
  3-Hydroxypropionyl-CoA <=> Propenoyl-CoA. 3-Hydroxypropionyl-CoA <=> Propenoyl-CoA + H2O (R03045, EC 4.2.1.17). Catalysed by enoyl-CoA hydratase: 117332643; enoyl-CoA hydratase / 3-hydroxyacyl-CoA dehydrogenase / 3,2-trans-enoyl-CoA isomerase: 117343813.
  Propanoyl-CoA <=> (S)-Methylmalonyl-CoA. ATP + Propanoyl-CoA + HCO3- <=> ADP + Orthophosphate + (S)-Methylmalonyl-CoA (R01859, EC 6.4.1.3). Catalysed by propionyl-CoA carboxylase alpha subunit: 117342133; propionyl-CoA carboxylase beta subunit: 117341944.
  (S)-Methylmalonyl-CoA <=> (R)-Methylmalonyl-CoA. (R)-Methylmalonyl-CoA <=> (S)-Methylmalonyl-CoA (R02765, EC 5.1.99.1). Catalysed by methylmalonyl-CoA/ethylmalonyl-CoA epimerase: 117319022, 117333859.
  (R)-Methylmalonyl-CoA <=> Succinyl-CoA (R00833, EC 5.4.99.2). Catalysed by methylmalonyl-CoA mutase: 117343768.
  Succinate <=> Fumarate. Quinone + Succinate <=> Hydroquinone + Fumarate (R02164, EC 1.3.5.1). Catalysed by succinate dehydrogenase (ubiquinone) flavoprotein subunit: 117316384; succinate dehydrogenase (ubiquinone) iron-sulfur subunit: 117344618; succinate dehydrogenase (ubiquinone) cytochrome b560 subunit: 117341307; succinate dehydrogenase (ubiquinone) membrane anchor subunit: 117339060.
  Fumarate <=> (S)-Malate. (S)-Malate <=> Fumarate + H2O (R01082, EC 4.2.1.2). Catalysed by fumarate hydratase, class I: 117345332; fumarate hydratase, class II: 117324339.
  Crotonoyl-CoA <=> (S)-3-Hydroxybutanoyl-CoA. (S)-3-Hydroxybutanoyl-CoA <=> Crotonoyl-CoA + H2O (R03026, EC 4.2.1.17). Catalysed by enoyl-CoA hydratase: 117332643; enoyl-CoA hydratase / 3-hydroxyacyl-CoA dehydrogenase / 3,2-trans-enoyl-CoA isomerase: 117343813.
  (S)-3-Hydroxybutanoyl-CoA <=> Acetoacetyl-CoA. (S)-3-Hydroxybutanoyl-CoA + NAD+ <=> Acetoacetyl-CoA + NADH + H+ (R01975, EC 1.1.1.35). Catalysed by 3-hydroxyacyl-CoA dehydrogenase: 117331315; enoyl-CoA hydratase / 3-hydroxyacyl-CoA dehydrogenase / 3,2-trans-enoyl-CoA isomerase: 117343813.
  Acetoacetyl-CoA <=> Acetyl-CoA. 2 Acetyl-CoA <=> CoA + Acetoacetyl-CoA (R00238, EC 2.3.1.9). Catalysed by acetyl-CoA C-acetyltransferase: 117327269, 117328023.
  Pyruvate <=> Oxaloacetate. ATP + Pyruvate + HCO3- <=> ADP + Orthophosphate + Oxaloacetate (R00344, EC 6.4.1.1). Catalysed by pyruvate carboxylase: 117323649.
  Oxaloacetate <=> (S)-Malate. (S)-Malate + NAD+ <=> Oxaloacetate + NADH + H+ (R00342, EC 1.1.1.37). Catalysed by malate dehydrogenase: 117323963; malate dehydrogenase: 117332894.
  2-Oxoglutarate <=> Isocitrate. Isocitrate + NADP+ <=> 2-Oxoglutarate + CO2 + NADPH + H+ (R00267, EC 1.1.1.42). Catalysed by isocitrate dehydrogenase: 117316070, 117335833.
  Isocitrate <=> cis-Aconitate. Isocitrate <=> cis-Aconitate + H2O (R01900, EC 4.2.1.3). Catalysed by aconitate hydratase: 117315377, 117321405, 117339275.
  cis-Aconitate <=> Citrate. Citrate <=> cis-Aconitate + H2O (R01325, EC 4.2.1.3). Catalysed by aconitate hydratase: 117315377, 117321405, 117339275.
  Citrate <=> Acetyl-CoA. ATP + Citrate + CoA <=> ADP + Orthophosphate + Acetyl-CoA + Oxaloacetate (R00352, EC 2.3.3.8). Catalysed by ATP citrate (pro-S)-lyase: 117344311.
  (2S)-Ethylmalonyl-CoA <=> (2R)-Ethylmalonyl-CoA (R09979, EC 5.1.99.1). Catalysed by methylmalonyl-CoA/ethylmalonyl-CoA epimerase: 117319022, 117333859.
  Oxaloacetate + Acetyl-CoA <=> Citrate. Citrate + CoA <=> Acetyl-CoA + H2O + Oxaloacetate (R00351, EC 2.3.3.1). Catalysed by citrate synthase: 117343796.
  Isocitrate <=> Oxalosuccinate. Isocitrate + NADP+ <=> Oxalosuccinate + NADPH + H+ (R01899, EC 1.1.1.42). Catalysed by isocitrate dehydrogenase: 117316070, 117335833.
  Oxalosuccinate <=> 2-Oxoglutarate. Oxalosuccinate <=> 2-Oxoglutarate + CO2 (R00268, EC 1.1.1.42). Catalysed by isocitrate dehydrogenase: 117316070, 117335833.
  2-Oxoglutarate <=> L-Glutamate. L-Glutamate + NADP+ + H2O <=> 2-Oxoglutarate + Ammonia + NADPH + H+ (R00248, EC 1.4.1.3). Catalysed by glutamate dehydrogenase (NAD(P)+): 117328245.
  Glutaryl-CoA <=> Crotonoyl-CoA. Glutaryl-CoA + Electron-transferring flavoprotein <=> Crotonoyl-CoA + Reduced electron-transferring flavoprotein + CO2 (R02488, EC 1.3.8.6). Catalysed by glutaryl-CoA dehydrogenase: 117325059.
  L-2-Aminoadipate <=> 2-Oxoadipate. L-2-Aminoadipate + 2-Oxoglutarate <=> 2-Oxoadipate + L-Glutamate (R01939, EC 2.6.1.39). Catalysed by kynurenine/2-aminoadipate aminotransferase: 117324897, 117326557.
  L-Serine <=> Hydroxypyruvate. L-Serine + Glyoxylate <=> Hydroxypyruvate + Glycine (R00588, EC 2.6.1.45). Catalysed by alanine-glyoxylate transaminase / serine-glyoxylate transaminase / serine-pyruvate transaminase: 117345164.
  Hydroxypyruvate <=> D-Glycerate. D-Glycerate + NAD+ <=> Hydroxypyruvate + NADH + H+ (R01388, EC 1.1.1.81). Catalysed by glyoxylate/hydroxypyruvate reductase: 117314815, 117314816, 117317850, 117329065, 117329126, 117329127.
  D-Glycerate <=> 2-Phospho-D-glycerate. D-Glycerate + ATP <=> 2-Phospho-D-glycerate + ADP (R08572, EC 2.7.1.165). Catalysed by glycerate 2-kinase: 117331850.
  2-Phospho-D-glycerate <=> Phosphoenolpyruvate. 2-Phospho-D-glycerate <=> Phosphoenolpyruvate + H2O (R00658, EC 4.2.1.11). Catalysed by enolase 1/2/3: 117344628.
  5-Carboxy-2-pentenoyl-CoA <=> (3S)-3-Hydroxyadipyl-CoA. 5-Carboxy-2-pentenoyl-CoA + H2O <=> (3S)-3-Hydroxyadipyl-CoA (R06942, EC 4.2.1.17). Catalysed by enoyl-CoA hydratase: 117332643; enoyl-CoA hydratase / 3-hydroxyacyl-CoA dehydrogenase / 3,2-trans-enoyl-CoA isomerase: 117343813.
  (3S)-3-Hydroxyadipyl-CoA <=> 3-Oxoadipyl-CoA. (3S)-3-Hydroxyadipyl-CoA + NAD+ <=> 3-Oxoadipyl-CoA + NADH + H+ (R06941, EC 1.1.1.35). Catalysed by 3-hydroxyacyl-CoA dehydrogenase: 117331315; enoyl-CoA hydratase / 3-hydroxyacyl-CoA dehydrogenase / 3,2-trans-enoyl-CoA isomerase: 117343813.
  Oxaloacetate <=> L-Aspartate. L-Aspartate + 2-Oxoglutarate <=> Oxaloacetate + L-Glutamate (R00355, EC 2.6.1.1). Catalysed by aspartate aminotransferase, cytoplasmic: 117319112, 117339802; aspartate aminotransferase, mitochondrial: 117337198.
  Pyruvate <=> L-Alanine. L-Alanine + 2-Oxoglutarate <=> Pyruvate + L-Glutamate (R00258, EC 2.6.1.2). Catalysed by alanine transaminase: 117331636, 117338357.
  Acetate <=> Acetyl-CoA. ATP + Acetate + CoA <=> AMP + Diphosphate + Acetyl-CoA (R00235, EC 6.2.1.1). Catalysed by acetyl-CoA synthetase: 117322753, 117325731.
  Formate + Tetrahydrofolate <=> 10-Formyltetrahydrofolate. Tetrahydrofolate + Formate + ATP <=> ADP + Orthophosphate + 10-Formyltetrahydrofolate (R00943, EC 6.3.4.3). Catalysed by methylenetetrahydrofolate dehydrogenase (NADP+) / methenyltetrahydrofolate cyclohydrolase / formyltetrahydrofolate synthetase: 117323000.
  10-Formyltetrahydrofolate <=> 5,10-Methenyltetrahydrofolate. 5,10-Methenyltetrahydrofolate + H2O <=> 10-Formyltetrahydrofolate + H+ (R01655, EC 3.5.4.9). Catalysed by methylenetetrahydrofolate dehydrogenase (NADP+) / methenyltetrahydrofolate cyclohydrolase / formyltetrahydrofolate synthetase: 117323000.
  5,10-Methenyltetrahydrofolate <=> 5,10-Methylenetetrahydrofolate. 5,10-Methylenetetrahydrofolate + NADP+ <=> 5,10-Methenyltetrahydrofolate + NADPH (R01220, EC 1.5.1.5). Catalysed by methylenetetrahydrofolate dehydrogenase (NADP+) / methenyltetrahydrofolate cyclohydrolase / formyltetrahydrofolate synthetase: 117323000.
  (2R)-3-Sulfolactate <=> 3-Sulfopyruvate. (2R)-3-Sulfolactate + NAD+ <=> 3-Sulfopyruvate + NADH + H+ (R07136, EC 1.1.1.37). Catalysed by malate dehydrogenase: 117323963; malate dehydrogenase: 117332894.
  3-Oxopropanoate <=> Acetyl-CoA. 3-Oxopropanoate + CoA + NAD+ <=> Acetyl-CoA + CO2 + NADH + H+ (R00705, EC 1.2.1.18, 1.2.1.27). Catalysed by malonate-semialdehyde dehydrogenase (acetylating) / methylmalonate-semialdehyde dehydrogenase: 117323605.
  3-Oxopropanoate <=> Acetyl-CoA. 3-Oxopropanoate + CoA + NADP+ <=> Acetyl-CoA + CO2 + NADPH + H+ (R00706, EC 1.2.1.18). Catalysed by malonate-semialdehyde dehydrogenase (acetylating) / methylmalonate-semialdehyde dehydrogenase: 117323605.
  Glycerone <=> Glycerone phosphate. ATP + Glycerone <=> ADP + Glycerone phosphate (R01011, EC 2.7.1.29). Catalysed by triose/dihydroxyacetone kinase / FAD-AMP lyase (cyclizing): 117324007.
  D-Fructose 6-phosphate <=> D-Fructose 1,6-bisphosphate. ATP + D-Fructose 6-phosphate <=> ADP + D-Fructose 1,6-bisphosphate (R00756, EC 2.7.1.11). Catalysed by 6-phosphofructokinase 1: 117316133.
  (S)-Malate <=> Pyruvate + CO2. (S)-Malate + NADP+ <=> Pyruvate + CO2 + NADPH + H+ (R00216, EC 1.1.1.40). Catalysed by malate dehydrogenase (oxaloacetate-decarboxylating)(NADP+): 117327518, 117328271.
  Sulfate <=> Adenylyl sulfate. ATP + Sulfate <=> Diphosphate + Adenylyl sulfate (R00529, EC 2.7.7.4). Catalysed by 3'-phosphoadenosine 5'-phosphosulfate synthase: 117321772.
  Adenylyl sulfate <=> 3'-Phosphoadenylyl sulfate. ATP + Adenylyl sulfate <=> ADP + 3'-Phosphoadenylyl sulfate (R00509, EC 2.7.1.25). Catalysed by 3'-phosphoadenosine 5'-phosphosulfate synthase: 117321772.
  Sulfite <=> Hydrogen sulfide. Hydrogen sulfide + 3 NADP+ + 3 H2O <=> Sulfite + 3 NADPH + 3 H+ (R00858, EC 1.8.1.2). Catalysed by sulfite reductase (NADPH) flavoprotein alpha-component: 117316773.
  Catechol <=> cis,cis-Muconate. Catechol + Oxygen <=> cis,cis-Muconate (R00817, EC 1.13.11.1). Catalysed by catechol 1,2-dioxygenase: 117339814.
  Acetaldehyde <=> Acetate. Acetaldehyde + NAD+ + H2O <=> Acetate + NADH + H+ (R00710, EC 1.2.1.3). Catalysed by aldehyde dehydrogenase (NAD+): 117327235, 117334091, 117334230, 117334317, 117335473, 117342292; aldehyde dehydrogenase family 9 member A1: 117344030; aldehyde dehydrogenase family 7 member A1: 117333852.
  Glycolate <=> Glyoxylate. Glycolate + NADP+ <=> Glyoxylate + NADPH + H+ (R00465, EC 1.1.1.79). Catalysed by glyoxylate/hydroxypyruvate reductase: 117314815, 117314816, 117317850, 117329065, 117329126, 117329127.
  Succinate <=> Succinyl-CoA. ITP + Succinate + CoA <=> IDP + Orthophosphate + Succinyl-CoA (R00727, EC 6.2.1.4). Catalysed by succinyl-CoA synthetase alpha subunit: 117339320; succinyl-CoA synthetase beta subunit: 117330566, 117342196.
  Fumarate + Acetoacetate <=> 4-Fumarylacetoacetate. Acetoacetate + Fumarate <=> 4-Fumarylacetoacetate + H2O (R01364, EC 3.7.1.2). Catalysed by fumarylacetoacetase: 117315727.
  Pyruvate <=> Phosphoenolpyruvate. ATP + Pyruvate <=> ADP + Phosphoenolpyruvate (R00200, EC 2.7.1.40). Catalysed by pyruvate kinase: 117315027.
  Phosphoenolpyruvate <=> 3-Phosphonopyruvate (R00661, EC 5.4.2.9). Catalysed by phosphoenolpyruvate phosphomutase: 117333732.
  3-Phosphonopyruvate <=> Phosphonoacetaldehyde. 3-Phosphonopyruvate <=> Phosphonoacetaldehyde + CO2 (R04053, EC 4.1.1.82). Catalysed by phosphonopyruvate decarboxylase: 117336379.
  Pyruvate <=> Acetyl-CoA. Pyruvate + CoA + NAD+ <=> Acetyl-CoA + CO2 + NADH + H+ (R00209, EC 1.2.1.104). Catalysed by pyruvate dehydrogenase E1 component subunit alpha: 117327846; pyruvate dehydrogenase E1 component subunit beta: 117331806; dihydrolipoyl dehydrogenase: 117330595; pyruvate dehydrogenase E2 component (dihydrolipoyllysine-residue acetyltransferase): 117316141.
  Succinate semialdehyde <=> Succinate. Succinate semialdehyde + NAD+ + H2O <=> Succinate + NADH + H+ (R00713, EC 1.2.1.24). Catalysed by succinate-semialdehyde dehydrogenase: 117331567.
  4-Methylcatechol <=> 3-Methyl-cis,cis-hexadienedioate. 4-Methylcatechol + Oxygen <=> 3-Methyl-cis,cis-hexadienedioate (R05299, EC 1.13.11.1). Catalysed by catechol 1,2-dioxygenase: 117339814.
  Oxaloacetate <=> Phosphoenolpyruvate. GTP + Oxaloacetate <=> GDP + Phosphoenolpyruvate + CO2 (R00431, EC 4.1.1.32). Catalysed by phosphoenolpyruvate carboxykinase (GTP): 117337117.
  Oxaloacetate <=> Phosphoenolpyruvate. ITP + Oxaloacetate <=> IDP + Phosphoenolpyruvate + CO2 (R00726, EC 4.1.1.32). Catalysed by phosphoenolpyruvate carboxykinase (GTP): 117337117.
  L-Glutamate <=> L-Glutamine. 2 L-Glutamate + NAD+ <=> L-Glutamine + 2-Oxoglutarate + NADH + H+ (R00093, EC 1.4.1.14). Catalysed by glutamate synthase (NADH): 117327627.
  L-Glutamate <=> 2-Oxoglutarate. L-Glutamate + NAD+ + H2O <=> 2-Oxoglutarate + Ammonia + NADH + H+ (R00243, EC 1.4.1.3). Catalysed by glutamate dehydrogenase (NAD(P)+): 117328245.
  2-Oxoglutarate <=> Succinyl-CoA. 2-Oxoglutarate + CoA + NAD+ <=> Succinyl-CoA + CO2 + NADH + H+ (R08549, EC 1.2.1.105). Catalysed by 2-oxoglutarate dehydrogenase E1 component: 117332760; dihydrolipoyl dehydrogenase: 117330595; 2-oxoglutarate dehydrogenase E2 component (dihydrolipoamide succinyltransferase): 117322947.
  L-Glutamate <=> 4-Aminobutanoate. L-Glutamate <=> 4-Aminobutanoate + CO2 (R00261, EC 4.1.1.15). Catalysed by glutamate decarboxylase: 117340616.
  4-Aminobutanoate <=> Succinate semialdehyde. 4-Aminobutanoate + 2-Oxoglutarate <=> Succinate semialdehyde + L-Glutamate (R01648, EC 2.6.1.19). Catalysed by 4-aminobutyrate aminotransferase / (S)-3-amino-2-methylpropionate transaminase: 117324156.
  L-Glutamate <=> L-Glutamyl-tRNA(Glu). tRNA(Glu) + L-Glutamate + ATP <=> L-Glutamyl-tRNA(Glu) + Diphosphate + AMP (R05578, EC 6.1.1.17). Catalysed by glutamyl-tRNA synthetase: 117342812; bifunctional glutamyl/prolyl-tRNA synthetase: 117323219.
  5-Aminolevulinate <=> Porphobilinogen. 2 5-Aminolevulinate <=> Porphobilinogen + 2 H2O (R00036, EC 4.2.1.24). Catalysed by porphobilinogen synthase: 117321492.
  Porphobilinogen <=> Hydroxymethylbilane. 4 Porphobilinogen + H2O <=> Hydroxymethylbilane + 4 Ammonia (R00084, EC 2.5.1.61). Catalysed by hydroxymethylbilane synthase: 117324281.
  Hydroxymethylbilane <=> Uroporphyrinogen III. Hydroxymethylbilane <=> Uroporphyrinogen III + H2O (R03165, EC 4.2.1.75). Catalysed by uroporphyrinogen-III synthase: 117339501.
  Isocitrate <=> 2-Oxoglutarate. Isocitrate + NAD+ <=> 2-Oxoglutarate + CO2 + NADH + H+ (R00709, EC 1.1.1.41). Catalysed by isocitrate dehydrogenase (NAD+): 117330373, 117334691, 117344481.
  3-Phospho-D-glycerate <=> 3-Phosphonooxypyruvate. 3-Phospho-D-glycerate + NAD+ <=> 3-Phosphonooxypyruvate + NADH + H+ (R01513, EC 1.1.1.95). Catalysed by D-3-phosphoglycerate dehydrogenase / 2-oxoglutarate reductase: 117344296.
  D-Ribose 5-phosphate <=> 5-Phospho-alpha-D-ribose 1-diphosphate. ATP + D-Ribose 5-phosphate <=> AMP + 5-Phospho-alpha-D-ribose 1-diphosphate (R01049, EC 2.7.6.1). Catalysed by ribose-phosphate pyrophosphokinase: 117329914.
  L-Pipecolate <=> (S)-2,3,4,5-Tetrahydropyridine-2-carboxylate. L-Pipecolate + Oxygen <=> (S)-2,3,4,5-Tetrahydropyridine-2-carboxylate + Hydrogen peroxide (R02204, EC 1.5.3.7). Catalysed by sarcosine oxidase / L-pipecolate oxidase: 117332913, 117332915, 117333440, 117333756.
  L-2-Aminoadipate 6-semialdehyde <=> L-2-Aminoadipate. L-2-Aminoadipate 6-semialdehyde + NAD+ + H2O <=> L-2-Aminoadipate + NADH + H+ (R03102, EC 1.2.1.31). Catalysed by aldehyde dehydrogenase family 7 member A1: 117333852.
  L-2-Aminoadipate 6-semialdehyde <=> L-2-Aminoadipate. L-2-Aminoadipate 6-semialdehyde + NADP+ + H2O <=> L-2-Aminoadipate + NADPH + H+ (R03103, EC 1.2.1.31). Catalysed by aldehyde dehydrogenase family 7 member A1: 117333852.
  Hydrogen sulfide + O-Acetyl-L-serine <=> Acetate + L-Cysteine. O-Acetyl-L-serine + Hydrogen sulfide <=> L-Cysteine + Acetate (R00897, EC 2.5.1.47). Catalysed by cysteine synthase: 117323779.
  2-Phospho-D-glycerate <=> 3-Phospho-D-glycerate (R01518, EC 5.4.2.11). Catalysed by 2,3-bisphosphoglycerate-dependent phosphoglycerate mutase: 117339228, 117345182.
  alpha-D-Glucose 6-phosphate <=> beta-D-Fructose 6-phosphate (R02740, EC 5.3.1.9). Catalysed by glucose-6-phosphate isomerase: 117338642.
  Homogentisate <=> 4-Maleylacetoacetate. Homogentisate + Oxygen <=> 4-Maleylacetoacetate (R02519, EC 1.13.11.5). Catalysed by homogentisate 1,2-dioxygenase: 117327069.
  4-Maleylacetoacetate <=> 4-Fumarylacetoacetate (R03181, EC 5.2.1.2). Catalysed by maleylacetoacetate isomerase: 117320748, 117323001.
  3-Fumarylpyruvate <=> Fumarate + Pyruvate. 3-Fumarylpyruvate + H2O <=> Fumarate + Pyruvate (R01085, EC 3.7.1.5). Catalysed by acylpyruvate hydrolase: 117338851.
  S-(Hydroxymethyl)glutathione <=> S-Formylglutathione. S-(Hydroxymethyl)glutathione + NAD+ <=> S-Formylglutathione + NADH + H+ (R06983, EC 1.1.1.284). Catalysed by S-(hydroxymethyl)glutathione dehydrogenase / alcohol dehydrogenase: 117318518, 117338976.
  S-Formylglutathione <=> Formate. S-Formylglutathione + H2O <=> Formate + Glutathione (R00527, EC 3.1.2.12). Catalysed by S-formylglutathione hydrolase: 117342261.
  5-Methyltetrahydrofolate <=> 5,10-Methylenetetrahydrofolate. 5-Methyltetrahydrofolate + NADP+ <=> 5,10-Methylenetetrahydrofolate + NADPH + H+ (R01224, EC 1.5.1.53). Catalysed by methylenetetrahydrofolate reductase (NADPH): 117344501.
  D-Gluconic acid <=> 6-Phospho-D-gluconate. ATP + D-Gluconic acid <=> ADP + 6-Phospho-D-gluconate (R01737, EC 2.7.1.12). Catalysed by gluconokinase: 117335037.
  Xanthine <=> Urate. Xanthine + NAD+ + H2O <=> Urate + NADH + H+ (R02103, EC 1.17.1.4). Catalysed by xanthine dehydrogenase/oxidase: 117314925, 117317704, 117321650, 117324561, 117335971, 117336390.
  Urate <=> 5-Hydroxyisourate. Urate + Oxygen + H2O <=> 5-Hydroxyisourate + Hydrogen peroxide (R02106, EC 1.7.3.3). Catalysed by urate oxidase: 117321933.
  5-Hydroxyisourate <=> 5-Hydroxy-2-oxo-4-ureido-2,5-dihydro-1H-imidazole-5-carboxylate. 5-Hydroxyisourate + H2O <=> 5-Hydroxy-2-oxo-4-ureido-2,5-dihydro-1H-imidazole-5-carboxylate (R06601, EC 3.5.2.17). Catalysed by 5-hydroxyisourate hydrolase: 117329286.
  (S)-Allantoin <=> Allantoate. (S)-Allantoin + H2O <=> Allantoate (R02425, EC 3.5.2.5). Catalysed by allantoinase: 117344745.
  Allantoate <=> (S)-Ureidoglycolate + Urea. Allantoate + H2O <=> (S)-Ureidoglycolate + Urea (R02422, EC 3.5.3.4). Catalysed by allantoicase: 117339002.
  Urea <=> HCO3- + Ammonia. Urea + 2 H2O <=> HCO3- + 2 Ammonia (R13420, EC 3.5.1.5). Catalysed by urease: 117344590.
  Ammonia <=> L-Glutamine. ATP + L-Glutamate + Ammonia <=> ADP + Orthophosphate + L-Glutamine (R00253, EC 6.3.1.2). Catalysed by glutamine synthetase: 117318113, 117318124, 117341677.
  1,3,7-Trimethyluric acid <=> 3,6,8-Trimethylallantoin. 1,3,7-Trimethyluric acid + Oxygen + 2 H2O <=> 3,6,8-Trimethylallantoin + CO2 + Hydrogen peroxide (R07981, EC 1.7.3.3). Catalysed by urate oxidase: 117321933.
  Acrylic acid <=> Acrylamide. Acrylic acid + Ammonia <=> Acrylamide + H2O (R05551, EC 3.5.1.4). Catalysed by amidase: 117331419, 117332259.
  3'-Phosphoadenylyl sulfate <=> Adenylyl sulfate. 3'-Phosphoadenylyl sulfate + H2O <=> Adenylyl sulfate + Orthophosphate (R00508, EC 3.1.3.7). Catalysed by 3'(2'), 5'-bisphosphate nucleotidase: 117324506; Golgi-resident PAP phosphatase: 117325296.
  Sulfite <=> Sulfate. Sulfite + Oxygen + H2O <=> Sulfate + Hydrogen peroxide (R00533, EC 1.8.3.1). Catalysed by sulfite oxidase: 117340777.
  Hydrogen sulfide <=> S-Sulfanylglutathione. Hydrogen sulfide + Glutathione + Quinone <=> S-Sulfanylglutathione + Hydroquinone (R11929, EC 1.8.5.8). Catalysed by eukaryotic sulfide quinone oxidoreductase: 117315362.
  S-Sulfanylglutathione <=> Sulfite. S-Sulfanylglutathione + Oxygen + H2O <=> Glutathione + Sulfite (R08678, EC 1.13.11.18). Catalysed by sulfur dioxygenase: 117341459.
  Methanethiol <=> Hydrogen sulfide. Methanethiol + Oxygen + H2O <=> Hydrogen sulfide + Formaldehyde + Hydrogen peroxide (R01851, EC 1.8.3.4). Catalysed by methanethiol oxidase: 117342863.
  Thiosulfate <=> Sulfite. Thiosulfate + Cyanide ion <=> Sulfite + Thiocyanate (R01931, EC 2.8.1.1). Catalysed by thiosulfate/3-mercaptopyruvate sulfurtransferase: 117332660.
  D-Glucose 1-phosphate <=> UDP-glucose. UTP + D-Glucose 1-phosphate <=> Diphosphate + UDP-glucose (R00289, EC 2.7.7.9). Catalysed by UTP--glucose-1-phosphate uridylyltransferase: 117323965.
  UDP-glucose <=> UDP-glucuronate. UDP-glucose + H2O + 2 NAD+ <=> UDP-glucuronate + 2 NADH + 2 H+ (R00286, EC 1.1.1.22). Catalysed by UDPglucose 6-dehydrogenase: 117328840.
  O-Phospho-L-serine <=> L-Serine. O-Phospho-L-serine + H2O <=> L-Serine + Orthophosphate (R00582, EC 3.1.3.3). Catalysed by phosphoserine phosphatase: 117331913.
  Ethanol <=> Acetaldehyde. Ethanol + NADP+ <=> Acetaldehyde + NADPH + H+ (R00746, EC 1.1.1.2). Catalysed by alcohol dehydrogenase (NADP+): 117336526, 117341597.
  Ethanol <=> Acetaldehyde. Ethanol + NAD+ <=> Acetaldehyde + NADH + H+ (R00754, EC 1.1.1.1). Catalysed by S-(hydroxymethyl)glutathione dehydrogenase / alcohol dehydrogenase: 117318518, 117338976.
  D-Fructose <=> D-Fructose 1-phosphate. ATP + D-Fructose <=> ADP + D-Fructose 1-phosphate (R00866, EC 2.7.1.3). Catalysed by ketohexokinase: 117333210, 117333211.
  D-Fructose 1-phosphate <=> Glycerone phosphate. D-Fructose 1-phosphate <=> Glycerone phosphate + D-Glyceraldehyde (R02568, EC 4.1.2.13). Catalysed by fructose-bisphosphate aldolase, class I: 117332645, 117332901, 117333687.
  alpha-D-Glucose <=> beta-D-Glucose (R01602, EC 5.1.3.3). Catalysed by aldose 1-epimerase: 117323209, 117323929.
  D-Glucono-1,5-lactone <=> D-Gluconic acid. D-Glucono-1,5-lactone + H2O <=> D-Gluconic acid (R01519, EC 3.1.1.17). Catalysed by gluconolactonase: 117320336, 117323715, 117325358, 117325359, 117325360, 117325361, 117325362, 117335834.
  beta-D-Glucose <=> beta-D-Glucose 6-phosphate. ATP + beta-D-Glucose <=> ADP + beta-D-Glucose 6-phosphate (R01600, EC 2.7.1.1). Catalysed by hexokinase: 117328210, 117340041, 117340099.
  beta-D-Glucose <=> beta-D-Glucose 6-phosphate. beta-D-Glucose + ADP <=> beta-D-Glucose 6-phosphate + AMP (R09086, EC 2.7.1.147). Catalysed by ADP-dependent glucokinase: 117323665.
  alpha-D-Glucose <=> alpha-D-Glucose 6-phosphate. ATP + alpha-D-Glucose <=> ADP + alpha-D-Glucose 6-phosphate (R01786, EC 2.7.1.1). Catalysed by hexokinase: 117328210, 117340041, 117340099.
  alpha-D-Glucose <=> alpha-D-Glucose 6-phosphate. alpha-D-Glucose + ADP <=> alpha-D-Glucose 6-phosphate + AMP (R09085, EC 2.7.1.147). Catalysed by ADP-dependent glucokinase: 117323665.
  D-Glucose 1-phosphate <=> alpha-D-Glucose 6-phosphate (R00959, EC 5.4.2.2). Catalysed by phosphoglucomutase: 117325668; phosphoglucomutase / phosphopentomutase: 117329781.
  Butanoyl-CoA <=> Crotonoyl-CoA. Butanoyl-CoA + FAD <=> FADH2 + Crotonoyl-CoA (R01175, EC 1.3.8.1). Catalysed by butyryl-CoA dehydrogenase: 117332849.
  myo-Inositol <=> 2,4,6/3,5-Pentahydroxycyclohexanone. myo-Inositol + NAD+ <=> 2,4,6/3,5-Pentahydroxycyclohexanone + NADH + H+ (R01183, EC 1.1.1.18). Catalysed by myo-inositol 2-dehydrogenase / D-chiro-inositol 1-dehydrogenase: 117314719, 117341807, 117343599.
  Benzoyl phosphate <=> Benzoate. Benzoyl phosphate + H2O <=> Benzoate + Orthophosphate (R01421, EC 3.6.1.7). Catalysed by acylphosphatase: 117323201, 117323334.
  Pyridoxamine <=> Pyridoxal. Pyridoxamine + H2O + Oxygen <=> Pyridoxal + Ammonia + Hydrogen peroxide (R01710, EC 1.4.3.5). Catalysed by pyridoxamine 5'-phosphate oxidase: 117344134.
  Pyridoxine <=> Pyridoxal. Pyridoxine + Oxygen <=> Pyridoxal + Hydrogen peroxide (R01711, EC 1.4.3.5). Catalysed by pyridoxamine 5'-phosphate oxidase: 117344134.
  L-Threonine <=> Glycine. L-Threonine <=> Glycine + Acetaldehyde (R00751, EC 4.1.2.48). Catalysed by threonine aldolase: 117335149.
  L-Rhamnonate <=> 2-Dehydro-3-deoxy-L-rhamnonate. L-Rhamnonate <=> 2-Dehydro-3-deoxy-L-rhamnonate + H2O (R03774, EC 4.2.1.90). Catalysed by L-rhamnonate dehydratase: 117329670.
  epsilon-Caprolactone <=> 6-Hydroxyhexanoic acid. epsilon-Caprolactone + H2O <=> 6-Hydroxyhexanoic acid (R03751, EC 3.1.1.17). Catalysed by gluconolactonase: 117320336, 117323715, 117325358, 117325359, 117325360, 117325361, 117325362, 117335834.
  6-Hydroxyhexanoic acid <=> Adipate semialdehyde. 6-Hydroxyhexanoic acid + NADP+ <=> Adipate semialdehyde + NADPH + H+ (R05231, EC 1.1.1.2). Catalysed by alcohol dehydrogenase (NADP+): 117336526, 117341597.
  meso-2,6-Diaminoheptanedioate <=> L-Lysine. meso-2,6-Diaminoheptanedioate <=> L-Lysine + CO2 (R00451, EC 4.1.1.20). Catalysed by diaminopimelate decarboxylase: 117323091.
  3-Hydroxy-3-(4-methylpent-3-en-1-yl)glutaryl-CoA <=> 7-Methyl-3-oxo-6-octenoyl-CoA. 3-Hydroxy-3-(4-methylpent-3-en-1-yl)glutaryl-CoA <=> 7-Methyl-3-oxo-6-octenoyl-CoA + Acetate (R08090, EC 4.1.3.4). Catalysed by hydroxymethylglutaryl-CoA lyase: 117316085.
  3-Hydroxy-5-methylhex-4-enoyl-CoA <=> 5-Methyl-3-oxo-4-hexenoyl-CoA. 3-Hydroxy-5-methylhex-4-enoyl-CoA + NAD+ <=> 5-Methyl-3-oxo-4-hexenoyl-CoA + NADH + H+ (R08094, EC 1.1.1.35). Catalysed by 3-hydroxyacyl-CoA dehydrogenase: 117331315.
  O-Phospho-L-serine <=> 3-Phosphonooxypyruvate. O-Phospho-L-serine + 2-Oxoglutarate <=> 3-Phosphonooxypyruvate + L-Glutamate (R04173, EC 2.6.1.52). Catalysed by phosphoserine aminotransferase: 117315640.
  Protoanemonin <=> cis-Acetylacrylate. Protoanemonin + H2O <=> cis-Acetylacrylate (R05510, EC 3.1.1.45). Catalysed by carboxymethylenebutenolidase: 117316604.
  cis-4-Carboxymethylenebut-2-en-4-olide <=> 2-Maleylacetate. cis-4-Carboxymethylenebut-2-en-4-olide + H2O <=> 2-Maleylacetate (R03893, EC 3.1.1.45). Catalysed by carboxymethylenebutenolidase: 117316604.
  Chloroacetaldehyde <=> Chloroacetic acid. Chloroacetaldehyde + NAD+ + H2O <=> Chloroacetic acid + NADH + H+ (R05286, EC 1.2.1.3). Catalysed by aldehyde dehydrogenase (NAD+): 117327235, 117334091, 117334230, 117334317, 117335473, 117342292.
  trans-3-Chloro-2-propene-1-ol <=> trans-3-Chloroallyl aldehyde. trans-3-Chloro-2-propene-1-ol + NAD+ <=> trans-3-Chloroallyl aldehyde + NADH + H+ (R05233, EC 1.1.1.1). Catalysed by S-(hydroxymethyl)glutathione dehydrogenase / alcohol dehydrogenase: 117318518, 117338976.
  trans-3-Chloroallyl aldehyde <=> trans-3-Chloroacrylic acid. trans-3-Chloroallyl aldehyde + H2O <=> trans-3-Chloroacrylic acid + 2 H+ (R05237, EC 1.2.1.3). Catalysed by aldehyde dehydrogenase (NAD+): 117327235, 117334091, 117334230, 117334317, 117335473, 117342292.
  cis-3-Chloro-2-propene-1-ol <=> cis-3-Chloroallyl aldehyde. cis-3-Chloro-2-propene-1-ol + NAD+ <=> cis-3-Chloroallyl aldehyde + NADH + H+ (R05234, EC 1.1.1.1). Catalysed by S-(hydroxymethyl)glutathione dehydrogenase / alcohol dehydrogenase: 117318518, 117338976.
  cis-3-Chloroallyl aldehyde <=> cis-3-Chloroacrylic acid. cis-3-Chloroallyl aldehyde + H2O <=> cis-3-Chloroacrylic acid + 2 H+ (R05238, EC 1.2.1.3). Catalysed by aldehyde dehydrogenase (NAD+): 117327235, 117334091, 117334230, 117334317, 117335473, 117342292.
  4-Chlorocatechol <=> 3-Chloro-cis,cis-muconate. 4-Chlorocatechol + Oxygen <=> 3-Chloro-cis,cis-muconate (R04258, EC 1.13.11.1). Catalysed by catechol 1,2-dioxygenase: 117339814.
  cis-2-Chloro-4-carboxymethylenebut-2-en-1,4-olide <=> 2-Chloromaleylacetate. cis-2-Chloro-4-carboxymethylenebut-2-en-1,4-olide + H2O <=> 2-Chloromaleylacetate (R05511, EC 3.1.1.45). Catalysed by carboxymethylenebutenolidase: 117316604.
  trans-4-Carboxymethylenebut-2-en-4-olide <=> 2-Maleylacetate. trans-4-Carboxymethylenebut-2-en-4-olide + H2O <=> 2-Maleylacetate (R06838, EC 3.1.1.45). Catalysed by carboxymethylenebutenolidase: 117316604.
  2,5-Dichloro-carboxymethylenebut-2-en-4-olide <=> 2,5-Dichloro-4-oxohex-2-enedioate. 2,5-Dichloro-carboxymethylenebut-2-en-4-olide + H2O <=> 2,5-Dichloro-4-oxohex-2-enedioate (R06835, EC 3.1.1.45). Catalysed by carboxymethylenebutenolidase: 117316604.
  1-Hydroxymethylnaphthalene <=> 1-Naphthaldehyde. 1-Hydroxymethylnaphthalene + NAD+ <=> 1-Naphthaldehyde + NADH + H+ (R06917, EC 1.1.1.1). Catalysed by S-(hydroxymethyl)glutathione dehydrogenase / alcohol dehydrogenase: 117318518, 117338976.
  (2-Naphthyl)methanol <=> 2-Naphthaldehyde. (2-Naphthyl)methanol + NAD+ <=> 2-Naphthaldehyde + NADH + H+ (R06927, EC 1.1.1.1). Catalysed by S-(hydroxymethyl)glutathione dehydrogenase / alcohol dehydrogenase: 117318518, 117338976.
  2-Phenylacetamide <=> Phenylacetic acid. 2-Phenylacetamide + H2O <=> Phenylacetic acid + Ammonia (R02540, EC 3.5.1.4). Catalysed by amidase: 117331419, 117332259.
  Benzamide <=> Benzoate. Benzamide + H2O <=> Benzoate + Ammonia (R05590, EC 3.5.1.4). Catalysed by amidase: 117331419, 117332259.
  Citronellyl-CoA <=> Geranoyl-CoA. Citronellyl-CoA + Acceptor <=> Geranoyl-CoA + Reduced acceptor (R08089, EC 1.3.99.-). Catalysed by citronellyl-CoA dehydrogenase: 117322314, 117322315.
  3-Fluorocatechol <=> 2-Fluoro-cis,cis-muconate. 3-Fluorocatechol + Oxygen <=> 2-Fluoro-cis,cis-muconate (R08114, EC 1.13.11.1). Catalysed by catechol 1,2-dioxygenase: 117339814.
  5-Fluoromuconolactone <=> 2-Maleylacetate. 5-Fluoromuconolactone + H2O <=> 2-Maleylacetate + Hydrofluoric acid (R08120, EC 3.1.1.45). Catalysed by carboxymethylenebutenolidase: 117316604.
  4-Fluorocatechol <=> 3-Fluoro-cis,cis-muconate. 4-Fluorocatechol + Oxygen <=> 3-Fluoro-cis,cis-muconate (R08115, EC 1.13.11.1). Catalysed by catechol 1,2-dioxygenase: 117339814.
  4-Fluoromuconolactone <=> 2-Maleylacetate. 4-Fluoromuconolactone + H2O <=> 2-Maleylacetate + Hydrofluoric acid (R08121, EC 3.1.1.45). Catalysed by carboxymethylenebutenolidase: 117316604.
  L-Fucose <=> L-Fucono-1,5-lactone. L-Fucose + NAD+ <=> L-Fucono-1,5-lactone + NADH + H+ (R08926, EC 1.1.1.122). Catalysed by D-threo-aldose 1-dehydrogenase: 117335634.
  L-Fuconate <=> 2-Dehydro-3-deoxy-L-fuconate. L-Fuconate <=> 2-Dehydro-3-deoxy-L-fuconate + H2O (R03688, EC 4.2.1.68). Catalysed by L-fuconate dehydratase: 117325309.
  Tetrachlorocatechol <=> Tetrachloro-cis,cis-muconate. Tetrachlorocatechol + Oxygen <=> Tetrachloro-cis,cis-muconate (R09134, EC 1.13.11.1). Catalysed by catechol 1,2-dioxygenase: 117339814.
  2,3,5-Trichlorodienelactone <=> 2,3,5-Trichloromaleylacetate. 2,3,5-Trichlorodienelactone + H2O <=> 2,3,5-Trichloromaleylacetate (R09136, EC 3.1.1.45). Catalysed by carboxymethylenebutenolidase: 117316604.
  3-Chloro-2-methyldienelactone <=> 3-Chloro-2-methylmaleylacetate. 3-Chloro-2-methyldienelactone + H2O <=> 3-Chloro-2-methylmaleylacetate (R09220, EC 3.1.1.45). Catalysed by carboxymethylenebutenolidase: 117316604.
  2-Chloro-5-methyl-cis-dienelactone <=> 2-Chloro-5-methylmaleylacetate. 2-Chloro-5-methyl-cis-dienelactone + H2O <=> 2-Chloro-5-methylmaleylacetate (R09222, EC 3.1.1.45). Catalysed by carboxymethylenebutenolidase: 117316604.
  1D-chiro-Inositol <=> 1-Keto-D-chiro-inositol. 1D-chiro-Inositol + NAD+ <=> 1-Keto-D-chiro-inositol + NADH + H+ (R09951, EC 1.1.1.369). Catalysed by myo-inositol 2-dehydrogenase / D-chiro-inositol 1-dehydrogenase: 117314719, 117341807, 117343599.

## Other genes on the map
  117316665: alpha-methylacyl-CoA racemase-like [K01796; EC 5.1.99.4]
  117335559: dihydrolipoamide dehydrogenase-binding protein of pyruvate dehydrogenase complex [K13997]

The pathway described above: Microbial metabolism in diverse environments - Pecten maximus (king scallop)
KEGG pathway pmax01120
Class: Pathway map

## Modules complete in this genome
  Pentose phosphate pathway (Pentose phosphate cycle) (M00004)
  Pentose phosphate pathway, oxidative phase, glucose-6P => ribulose-5P (M00006)
  Pentose phosphate pathway, non-oxidative phase, fructose-6P => ribose-5P (M00007)
